Cardiolipin Biosynthesis CL(18:2(9Z,12Z)/16:1(9Z)/22:5(4Z,7Z,10Z,13Z,16Z)/22:5(7Z,10Z,13Z,16Z,19Z)) (SMP0079502, PW080518)

Organism: Bos taurus
Category: Metabolic
Propagated by homology from PW030181

Summary
Cardiolipin (CL) is an important component of the inner mitochondrial membrane where it constitutes about 20% of the total lipid composition. It is essential for the optimal function of numerous enzymes that are involved in mitochondrial energy metabolism. (Wikipedia) Cardiolipin biosynthesis occurs mainly in the mitochondria, but there also exists an alternative synthesis route for CDP-diacylglycerol that takes place in the endoplasmic reticulum. This second route may supplement this pathway. All membrane-localized enzymes are coloured dark green in the image. First, dihydroxyacetone phosphate (or glycerone phosphate) from glycolysis is used by the cytosolic enzyme glycerol-3-phosphate dehydrogenase [NAD(+)] to synthesize sn-glycerol 3-phosphate. Second, the mitochondrial outer membrane enzyme glycerol-3-phosphate acyltransferase esterifies an acyl-group to the sn-1 position of sn-glycerol 3-phosphate to form 1-acyl-sn-glycerol 3-phosphate (lysophosphatidic acid or LPA). Third, the enzyme 1-acyl-sn-glycerol-3-phosphate acyltransferase converts LPA into phosphatidic acid (PA or 1,2-diacyl-sn-glycerol 3-phosphate) by esterifying an acyl-group to the sn-2 position of the glycerol backbone. PA is then transferred to the inner mitochondrial membrane to continue cardiolipin synthesis. Fourth, magnesium-dependent phosphatidate cytidylyltransferase catalyzes the conversion of PA into CDP-diacylglycerol. Fifth, CDP-diacylglycerol--glycerol-3-phosphate 3-phosphatidyltransferase synthesizes phosphatidylglycerophosphate (PGP). Sixth, phosphatidylglycerophosphatase and protein-tyrosine phosphatase dephosphorylates PGP to form phosphatidylglycerol (PG). Last, cardiolipin synthase catalyzes the synthesis of cardiolipin by transferring a phosphatidyl group from a second CDP-diacylglycerol to PG. It requires a divalent metal cation cofactor.

Proteins
Glycerol-3-phosphate dehydrogenase [NAD(+)], cytoplasmic (GPD1, Q5EA88); Phosphatidate cytidylyltransferase 2 (CDS2, A0JNC1); Dihydroxyacetone phosphate acyltransferase (GNPAT, A4IF87); CDP-diacylglycerol--glycerol-3-phosphate 3-phosphatidyltransferase, mitochondrial (PGS1, Q2KJ28); CRLS1 protein (CRLS1, A5PJS7); Protein tyrosine phosphatase, mitochondrial 1 (PTPMT1, Q2NKZ7); 1-acyl-sn-glycerol-3-phosphate acyltransferase delta (AGPAT4, Q5E9R2)

Metabolites
CDP-DG(18:2(9Z,12Z)/16:1(9Z)); CDP-DG(22:5(4Z,7Z,10Z,13Z,16Z)/22:5(7Z,10Z,13Z,16Z,19Z)); CL(18:2(9Z,12Z)/16:1(9Z)/22:5(4Z,7Z,10Z,13Z,16Z)/22:5(7Z,10Z,13Z,16Z,19Z)); Coenzyme A; Cytidine monophosphate; Cytidine triphosphate; Dihydroxyacetone phosphate; Glycerol 3-phosphate; Hydrogen Ion; LPA(18:2(9Z,12Z)/0:0); Linoleoyl-CoA; NAD; NADH; PA(18:2(9Z,12Z)/16:1(9Z)); PG(18:2(9Z,12Z)/16:1(9Z)); PGP(18:2(9Z,12Z)/16:1(9Z)); Palmitoleyl-CoA; Phosphate; Pyrophosphate; Water

Reactions and transport
1. NADH + Dihydroxyacetone phosphate + Hydrogen Ion => NAD + Glycerol 3-phosphate; catalyst: Glycerol-3-phosphate dehydrogenase [NAD(+)], cytoplasmic (GPD1)
2. Linoleoyl-CoA + Glycerol 3-phosphate => Coenzyme A + LPA(18:2(9Z,12Z)/0:0); catalyst: Dihydroxyacetone phosphate acyltransferase (GNPAT)
3. LPA(18:2(9Z,12Z)/0:0) + Palmitoleyl-CoA => Coenzyme A + PA(18:2(9Z,12Z)/16:1(9Z)); catalyst: 1-acyl-sn-glycerol-3-phosphate acyltransferase delta (AGPAT4)
4. Transport: PA(18:2(9Z,12Z)/16:1(9Z)) [Mitochondrial Outer Membrane] => PA(18:2(9Z,12Z)/16:1(9Z)) [Mitochondrial Inner Membrane]
5. Cytidine triphosphate + PA(18:2(9Z,12Z)/16:1(9Z)) => CDP-DG(18:2(9Z,12Z)/16:1(9Z)) + Pyrophosphate; catalyst: Phosphatidate cytidylyltransferase 2 (CDS2); EC 2.7.7.41
6. CDP-DG(18:2(9Z,12Z)/16:1(9Z)) + Glycerol 3-phosphate => Cytidine monophosphate + PGP(18:2(9Z,12Z)/16:1(9Z)); catalyst: CDP-diacylglycerol--glycerol-3-phosphate 3-phosphatidyltransferase, mitochondrial (PGS1); EC 2.7.8.5
7. Water + PGP(18:2(9Z,12Z)/16:1(9Z)) => PG(18:2(9Z,12Z)/16:1(9Z)) + Phosphate; catalyst: Protein tyrosine phosphatase, mitochondrial 1 (PTPMT1)
8. PG(18:2(9Z,12Z)/16:1(9Z)) + CDP-DG(22:5(4Z,7Z,10Z,13Z,16Z)/22:5(7Z,10Z,13Z,16Z,19Z)) => Cytidine monophosphate + CL(18:2(9Z,12Z)/16:1(9Z)/22:5(4Z,7Z,10Z,13Z,16Z)/22:5(7Z,10Z,13Z,16Z,19Z)); catalyst: CRLS1 protein (CRLS1)

Linked pathways
Glycolysis via Dihydroxyacetone phosphate

References
PMID 22409430